Fructose and mannose metabolism in Acidovorax ebreus (strain TPSY)
Subsystem of Path2Models BMID000000141422, a genome-scale metabolic model of Acidovorax ebreus (strain TPSY). It holds 12 reactions and 14 genes.
The model assigns no subsystems; reactions are grouped by the KEGG pathway of their KEGG reaction, so a group may be only a fragment of its pathway. Arrows are two-way because the pipeline did not curate directions.

reaction | equation | compartment | EC | gene rule | PMID
MNXR2184_i: D-fructose-1,6-bisphosphate D-glyceraldehyde-3-phosphate-lyase (glycerone-phosphate-forming) | D-fructofuranose 1,6-bisphosphate(4-) <-> D-glyceraldehyde 3-phosphate + glycerone phosphate | intracellular | 4.1.2.13 | Dtpsy_3304 or MetaCyc_GHOO_3369_MONOMER | -
MNXR5115_i: D-glyceraldehyde-3-phosphate aldose-ketose-isomerase | glycerone phosphate <-> D-glyceraldehyde 3-phosphate | intracellular | 5.3.1.1 | Dtpsy_0870 or MetaCyc_GHOO_877_MONOMER | -
MNXR2185_i: D-Fructose 1-phosphate D-glyceraldehyde-3-phosphate-lyase | D-glyceraldehyde + glycerone phosphate <-> D-fructofuranose 1-phosphate(2-) | intracellular | 4.1.2.13 | Dtpsy_3304 or MetaCyc_GHOO_3369_MONOMER | -
MNXR39694_i: ATP:D-fructose-6-phosphate 1-phosphotransferase | H(+) + D-fructofuranose 1,6-bisphosphate(4-) + ADP <-> ATP + beta-D-fructofuranose 6-phosphate(2-) | intracellular | 2.7.1.11 | Dtpsy_2613 or Dtpsy_2250 or MetaCyc_GHOO_2656_MONOMER | -
MNXR39683_i: D-Fructose-1,6-bisphosphate 1-phosphohydrolase | H2O + D-fructofuranose 1,6-bisphosphate(4-) <-> beta-D-fructofuranose 6-phosphate(2-) + phosphate | intracellular | 3.1.3.11 | Dtpsy_2250 or Dtpsy_2613 or MetaCyc_GHOO_2291_MONOMER | -
MNXR39690_i: diphosphate:D-fructose-6-phosphate 1-phosphotransferase | H(+) + D-fructofuranose 1,6-bisphosphate(4-) + phosphate <-> diphosphate(3-) + beta-D-fructofuranose 6-phosphate(2-) | intracellular | 2.7.1.90 | Dtpsy_2250 or Dtpsy_2613 | -
MNXR35641_i: D-mannose-6-phosphate aldose-ketose-isomerase | beta-D-fructofuranose 6-phosphate(2-) <-> D-mannopyranose 6-phosphate(2-) | intracellular | 5.3.1.8 | MetaCyc_GHOO_568_MONOMER | -
MNXR4351_i: D-mannose 6-phosphate 1,6-phosphomutase | alpha-D-mannose 1-phosphate(2-) <-> D-mannopyranose 6-phosphate(2-) | intracellular | 5.4.2.8 | Dtpsy_1830 or MetaCyc_GHOO_1861_MONOMER | -
MNXR3412_i: GTP:alpha-D-mannose-1-phosphate guanylyltransferase | H(+) + GTP + alpha-D-mannose 1-phosphate(2-) <-> diphosphate(3-) + GDP-alpha-D-mannose | intracellular | 2.7.7.13 | Dtpsy_0566 or MetaCyc_GHOO_568_MONOMER | -
MNXR2783_i: GDP-mannose 4,6-hydro-lyase (GDP-4-dehydro-6-deoxy-D-mannose-forming) | H2O + GDP-4-dehydro-6-deoxy-alpha-D-mannose(2-) <-> GDP-alpha-D-mannose | intracellular | 4.2.1.47 | Dtpsy_0561 or MetaCyc_GHOO_563_MONOMER | -
MNXR55693_i: GDP:D-mannose-1-phosphate guanylyltransferase | H(+) + GDP-alpha-D-mannose + phosphate <-> H(+) + GDP(2-) + alpha-D-mannose 1-phosphate(2-) | intracellular | 2.7.7.22 | Dtpsy_0566 or MetaCyc_GHOO_568_MONOMER | -
MNXR15054_i: R02438 | L-rhamnofuranose <-> L-rhamnopyranose | intracellular | - | - | -

Genes: Dtpsy_3304, MetaCyc_GHOO_3369_MONOMER, Dtpsy_0870, MetaCyc_GHOO_877_MONOMER, Dtpsy_2613, Dtpsy_2250, MetaCyc_GHOO_2656_MONOMER, MetaCyc_GHOO_2291_MONOMER, Dtpsy_1830, MetaCyc_GHOO_1861_MONOMER, Dtpsy_0561, MetaCyc_GHOO_563_MONOMER, Dtpsy_0566, MetaCyc_GHOO_568_MONOMER